E. coli iJR904 (bioasp/meneco-pp): Cell Envelope Biosynthesis
Organism: an organism or community that the file does not name
43 reactions.
The model file names no subsystems; reactions are grouped by the subsystem or pathway that their identifiers have in BiGG, VMH, KEGG or MetaCyc, so a group may be only a fragment of its pathway.

1. D-alanine-D-alanine ligase (reversible), EC 6.3.2.4
   2 ala-D + ATP C10H12N5O13P3 <=> ADP C10H12N5O10P2 + H+ + D-Alanyl-D-alanine + Phosphate  (cytosol)

2. UDP-N-acetylmuramoyl-L-alanyl-D-glutamyl-meso-2,6-diaminopimeloyl-D-alanyl-D-alanine synthetase, EC 6.3.2.10
   D-Alanyl-D-alanine + ATP C10H12N5O13P3 + UDP-N-acetylmuramoyl-L-alanyl-D-gamma-glutamyl-meso-2,6-diaminopimelate => ADP C10H12N5O10P2 + H+ + Phosphate + UDP-N-acetylmuramoyl-L-alanyl-D-glutamyl-meso-2,6-diaminopimeloyl-D-alanyl-D-alanine  (cytosol)

3. Phospho-N-acetylmuramoyl-pentapeptide-transferase (meso-2,6-diaminopimelate), EC 2.7.8.13
   Undecaprenyl phosphate + UDP-N-acetylmuramoyl-L-alanyl-D-glutamyl-meso-2,6-diaminopimeloyl-D-alanyl-D-alanine => Undecaprenyl-diphospho-N-acetylmuramoyl-L-alanyl-D-glutamyl-meso-2,6-diaminopimeloyl-D-alanyl-D-alanine + UMP C9H11N2O9P  (cytosol)

4. UDP-N-acetylglucosamine-N-acetylmuramyl-(pentapeptide)pyrophosphoryl-undecaprenol N-acetylglucosamine transferase, EC 2.4.1.227
   UDP-N-acetyl-D-glucosamine + Undecaprenyl-diphospho-N-acetylmuramoyl-L-alanyl-D-glutamyl-meso-2,6-diaminopimeloyl-D-alanyl-D-alanine => H+ + Undecaprenyl-diphospho-N-acetylmuramoyl-(N-acetylglucosamine)-L-ala-D-glu-meso-2,6-diaminopimeloyl-D-ala-D-ala + UDP C9H11N2O12P2  (cytosol)

5. Ethanolamine ammonia-lyase, EC 4.3.1.7
   Ethanolamine => Ammonium + Acetaldehyde  (cytosol)

6. Glucosamine-1-phosphate N-acetyltransferase, EC 2.3.1.157, 2.3.1.4
   Acetyl-CoA + D-Glucosamine 1-phosphate => H+ + N-Acetyl-D-glucosamine 1-phosphate + CoA  (cytosol)

7. UDP-N-acetylglucosamine diphosphorylase, EC 2.7.7.23
   N-Acetyl-D-glucosamine 1-phosphate + H+ + UTP C9H11N2O15P3 => UDP-N-acetyl-D-glucosamine + Diphosphate  (cytosol)

8. UDP-N-acetylglucosamine:undecaprenylphosphate N-acetylglucosamine -1-phosphate transferase
   UDP-N-acetyl-D-glucosamine + Undecaprenyl phosphate => Undecaprenyl diphospho N-acetyl-glucosamine + UMP C9H11N2O9P  (cytosol)

9. UDP-N-acetyl-D-mannosaminuronic acid transferase, EC 2.4.1.180
   UDP-N-acetyl-D-mannosaminouronate + Undecaprenyl diphospho N-acetyl-glucosamine => H+ + Undecaprenyl-diphospho-N-acetylglucosamine-N-acetylmannosaminuronate + UDP C9H11N2O12P2  (cytosol)

10. DTDP-N-4-acetamido-4,6-dideoxy-D-galactose transferase, EC 2.4.1.325
   DTDP-4-acetamido-4,6-dideoxy-D-galactose + Undecaprenyl-diphospho-N-acetylglucosamine-N-acetylmannosaminuronate => H+ + DTDP C10H13N2O11P2 + Undecaprenyl-diphospho N-acetylglucosamine-N-acetylmannosaminuronate-N-acetamido-4,6-dideoxy-D-galactose  (cytosol)

11. ECA polymerization (Ecoli)
   Undecaprenyl-diphospho N-acetylglucosamine-N-acetylmannosaminuronate-N-acetamido-4,6-dideoxy-D-galactose => H+ + Enterobacterial common antigen polysaccharide (Ecoli) + Undecaprenyl diphosphate  (cytosol)

12. UDP-N-acetylglucosamine 1-carboxyvinyltransferase, EC 2.5.1.7
   Phosphoenolpyruvate + UDP-N-acetyl-D-glucosamine => UDP-N-acetyl-3-O-(1-carboxyvinyl)-D-glucosamine + Phosphate  (cytosol)

13. UDP-N-acetylenolpyruvoylglucosamine reductase, EC 1.3.1.98
   H+ + NADPH + UDP-N-acetyl-3-O-(1-carboxyvinyl)-D-glucosamine => NADP+ + UDP-N-acetylmuramate  (cytosol)

14. UDP-N-acetylmuramoyl-L-alanine synthetase, EC 6.3.2.8
   ala-L + ATP C10H12N5O13P3 + UDP-N-acetylmuramate => ADP C10H12N5O10P2 + H+ + Phosphate + UDP-N-acetylmuramoyl-L-alanine  (cytosol)

15. UDP-N-acetylmuramoyl-L-alanyl-D-glutamate synthetase, EC 6.3.2.9
   ATP C10H12N5O13P3 + glu-D + UDP-N-acetylmuramoyl-L-alanine => UDP-N-acetylmuramoyl-L-alanyl-D-glutamate + ADP C10H12N5O10P2 + H+ + Phosphate  (cytosol)

16. UDP-N-acetylmuramoyl-L-alanyl-D-glutamyl-meso-2,6-diaminopimelate synthetase, EC 6.3.2.13
   Meso-2,6-Diaminoheptanedioate + ATP C10H12N5O13P3 + UDP-N-acetylmuramoyl-L-alanyl-D-glutamate => ADP C10H12N5O10P2 + H+ + UDP-N-acetylmuramoyl-L-alanyl-D-gamma-glutamyl-meso-2,6-diaminopimelate + Phosphate  (cytosol)

17. UTP-glucose-1-phosphate uridylyltransferase (irreversible), EC 2.7.7.64, 2.7.7.9
   D-Glucose 1-phosphate + H+ + UTP C9H11N2O15P3 => UDPglucose + Diphosphate  (cytosol)

18. Lipopolysaccharide synthesis (Ecoli)
   3 adphep-LD + 2 CDPethanolamine C11H19N4O11P2 + 3 CMP-3-deoxy-D-manno-octulosonate + KDO(2)-lipid (A) + 2 UDPglucose => 3 ADP C10H12N5O10P2 + Lipopolysaccharide (Ecoli) + 10 H+ + 2 CDP C9H12N3O11P2 + 3 CMP C9H12N3O8P + 2 UDP C9H11N2O12P2  (cytosol)

19. UDPglucose 6-dehydrogenase, EC 1.1.1.22
   H2O + 2 NAD+ + UDPglucose => 3 H+ + UDP-D-glucuronate + 2 NADH  (cytosol)

20. Glutamine-fructose-6-phosphate transaminase, EC 2.6.1.16
   D-Fructose 6-phosphate + gln-L => glu-L + D-Glucosamine 6-phosphate  (cytosol)

21. Phosphoglucosamine mutase, EC 5.4.2.10
   D-Glucosamine 1-phosphate <=> D-Glucosamine 6-phosphate  (cytosol)

22. Glutamate racemase, EC 5.1.1.3
   glu-D <=> glu-L  (cytosol)

23. DTDP-4-amino-4,6-dideoxy-D-glucose transaminase, EC 2.6.1.59
   DTDP-4-dehydro-6-deoxy-D-glucose + glu-L => 2-Oxoglutarate + DTDP-4-amino-4,6-dideoxy-D-galactose  (cytosol)

24. Lysophospholipase L (acyl-glycerophosphocholine)
   0.02 Acyl-glycerophosphocholine + H2O => Sn-Glycero-3-phosphocholine + H+ + 0.07 Hexadecenoate (n-C16:1) + 0.02 Tetradecanoate (n-C14:0) + 0.5 Octadecenoate (n-C18:1) + 0.36 Hexadecanoate (n-C16:0) + 0.05 Tetradecenoate (n-C14:1)  (cytosol)

25. Acyl-[acyl-carrier-protein] synthetase  (n-C16:0), EC 6.2.1.20
   ACP + ATP C10H12N5O13P3 + Hexadecanoate (n-C16:0) => Palmitoyl-ACP (n-C16:0ACP) + Diphosphate + AMP C10H12N5O7P  (cytosol)

26. Acyl-[acyl-carrier-protein] synthetase  (n-C16:1)
   ACP + ATP C10H12N5O13P3 + Hexadecenoate (n-C16:1) => Cis-hexadec-9-enoyl-[acyl-carrier protein] (n-C16:1) + Diphosphate + AMP C10H12N5O7P  (cytosol)

27. Acyl-[acyl-carrier-protein] synthetase (n-C14:0), EC 6.2.1.20
   ACP + ATP C10H12N5O13P3 + Tetradecanoate (n-C14:0) => Diphosphate + Myristoyl-ACP (n-C14:0ACP) + AMP C10H12N5O7P  (cytosol)

28. Acyl-[acyl-carrier-protein] synthetase  (n-C14:1), EC 6.2.1.20
   ACP + ATP C10H12N5O13P3 + Tetradecenoate (n-C14:1) => Cis-tetradec-7-enoyl-[acyl-carrier protein] (n-C14:1) + Diphosphate + AMP C10H12N5O7P  (cytosol)

29. Lysophospholipase L (acyl transfer to phosphatidylglycerol)
   0.02 Acyl-glycerophosphocholine + 0.02 Phosphatidylglycerol (Ecoli) => Sn-Glycero-3-phosphocholine + 0.02 Acyl phosphatidylglycerol (E.coli)  (cytosol)

30. Mannose-1-phosphate guanylyltransferase (GDP), EC 2.7.7.22
   GDP C10H12N5O11P2 + H+ + D-Mannose 1-phosphate => Phosphate + GDP-D-mannose  (cytosol)

31. GDP-D-mannose dehydratase, EC 4.2.1.47
   GDP-D-mannose => GDP-4-dehydro-6-deoxy-D-mannose + H2O  (cytosol)

32. GDP-4-dehydro-6-deoxy-D-mannose epimerase, EC 5
   GDP-4-dehydro-6-deoxy-D-mannose => GDP-4-oxo-L-fucose  (cytosol)

33. Myo-inositol 1-phosphatase, EC 3.1.3.25
   H2O + mi1p-D => Myo-Inositol + Phosphate  (cytosol)

34. Phosphatidate phosphatase
   H2O + 0.02 Phosphatidate (E.coli) => 0.02 1,2-Diacylglycerol (E.coli) + Phosphate  (cytosol)

35. Phospholipase A (phosphatidylglycerol)
   H2O + 0.02 Phosphatidylglycerol (Ecoli) => H+ + 0.02 Acyl-glycerophosphoglycerol (E.coli) + 0.07 Hexadecenoate (n-C16:1) + 0.02 Tetradecanoate (n-C14:0) + 0.5 Octadecenoate (n-C18:1) + 0.36 Hexadecanoate (n-C16:0) + 0.05 Tetradecenoate (n-C14:1)  (cytosol)

36. Lysophospholipase L (acyl-glycerophosphoglycerol)
   0.02 Acyl-glycerophosphoglycerol (E.coli) + H2O => H+ + 0.07 Hexadecenoate (n-C16:1) + Glycerophosphoglycerol + 0.02 Tetradecanoate (n-C14:0) + 0.5 Octadecenoate (n-C18:1) + 0.36 Hexadecanoate (n-C16:0) + 0.05 Tetradecenoate (n-C14:1)  (cytosol)

37. Phosphlipase A (phosphatidylethanolamine)
   H2O + 0.02 Phosphatidylethanolamine (ecoli) => H+ + 0.07 Hexadecenoate (n-C16:1) + 0.02 Tetradecanoate (n-C14:0) + 0.5 Octadecenoate (n-C18:1) + 0.36 Hexadecanoate (n-C16:0) + 0.02 Acyl-glycerophosphoethanolamine (E.coli) + 0.05 Tetradecenoate (n-C14:1)  (cytosol)

38. Lysophospholipase L (acyl transfer to phosphatidylglycerol)
   0.02 Acyl-glycerophosphoethanolamine (E.coli) + 0.02 Phosphatidylglycerol (Ecoli) => Sn-Glycero-3-phosphoethanolamine + 0.02 Acyl phosphatidylglycerol (E.coli)  (cytosol)

39. DTDPglucose 4,6-dehydratase, EC 4.2.1.46
   DTDPglucose => H2O + DTDP-4-dehydro-6-deoxy-D-glucose  (cytosol)

40. DTDP-4-dehydrorhamnose 3,5-epimerase, EC 5.1.3.13
   DTDP-4-dehydro-6-deoxy-D-glucose => DTDP-4-dehydro-6-deoxy-L-mannose  (cytosol)

41. DTDP-4-dehydrorhamnose reductase, EC 1.1.1.133
   DTDP-4-dehydro-6-deoxy-L-mannose + H+ + NADPH => NADP+ + DTDP-L-rhamnose  (cytosol)

42. UDP-N-acetyl-D-mannosamine oxidoreductase, EC 1.1.1.336
   H2O + 2 NAD+ + UDP-N-acetyl-D-mannosamine => 3 H+ + UDP-N-acetyl-D-mannosaminouronate + 2 NADH  (cytosol)

43. UDPgalactopyranose mutase, EC 5.4.99.9
   UDPgalactose => UDP-D-galacto-1,4-furanose  (cytosol)